One subsystem of SRR9206474.asm1 (Gibbons-Lab/2021_microbiome_course_data), a genome-scale metabolic model of an organism or community that the file does not name: 7 reactions and 7 genes.
The model file names no subsystems; reactions are grouped by the subsystem or pathway that their identifiers have in BiGG, VMH, KEGG or MetaCyc, so a group may be only a fragment of its pathway.

1. ABG4t2
   4-aminobenzoate-glutamate [extracellular space] + H+ [extracellular space] -> 4-aminobenzoate-glutamate [cytosol] + H+ [cytosol]
   Genes: k141_1548_11

2. CAt6
   Calcium [cytosol] + Sodium [extracellular space] <-> Calcium [extracellular space] + Sodium [cytosol]
   Genes: k141_1749_19
   Rhea 29255, 29256; MetaNetX MNXR96460

3. GALt2_3
   Beta D-Galactose [extracellular space] + H+ [extracellular space] -> Beta D-Galactose [cytosol] + H+ [cytosol]

4. NAt6
   H+ [extracellular space] + Sodium [extracellular space] -> H+ [cytosol] + Sodium [cytosol]
   Genes: k141_1510_69 or k141_1862_14

5. D sorbitol transport in via proton symport
   H+ [extracellular space] + D-Sorbitol [extracellular space] -> H+ [cytosol] + D-Sorbitol [cytosol]
   Genes: k141_709_52
   MetaNetX MNXR104291

6. XANt3
   Uracil [extracellular space] + Xanthine [extracellular space] -> Uracil [cytosol] + Xanthine [cytosol]
   Genes: k141_1864_44

7. Major Facilitator(MFS) TCDB:2.A.1.14.6
   Sodium [extracellular space] + Phosphate [extracellular space] -> Sodium [cytosol] + Phosphate [cytosol]
   Genes: k141_479_44
   MetaNetX MNXR102849

Genes: k141_1548_11, k141_1749_19, k141_1510_69, k141_1862_14, k141_709_52, k141_1864_44, k141_479_44

Subsystem: Secondary transporters